4-ethylphenol degradation (anaerobic) in an organism or community that the file does not name
Subsystem of filtered-Reactions.tbl (DriesClose/Validation-PaRMMoSaHN), a genome-scale metabolic model of an organism or community that the file does not name. It holds 19 reactions and 3 genes.

1. Succinyl-CoA:acetyl-CoA C-acyltransferase, EC 2.3.1.9, 2.3.1.16
   CoA + 3-Oxoadipyl-CoA -> Acetyl-CoA + Succinyl-CoA  (cytosol)
   Genes: NOEMGP_10645 or NOEMGP_14215 or NOEMGP_15040

2. acetyl-CoA:propanoyl-CoA 2-C-acetyltransferase, EC 2.3.1.9, 2.3.1.16
   Acetyl-CoA + Propionyl-CoA <-> CoA + 2-Methylacetoacetyl-CoA  (cytosol)
   Genes: NOEMGP_10645 or NOEMGP_14215 or NOEMGP_15040

3. butanoyl-CoA:acetyl-CoA C-butanoyltransferase, EC 2.3.1.9, 2.3.1.16
   Acetyl-CoA + Butyryl-CoA <-> CoA + 3-Oxohexanoyl-CoA  (cytosol)
   Genes: NOEMGP_10645 or NOEMGP_14215 or NOEMGP_15040

4. Octanoyl-CoA:acetyl-CoA C-acyltransferase, EC 2.3.1.9, 2.3.1.16
   Acetyl-CoA + Octanoyl-CoA <-> CoA + 3-Oxodecanoyl-CoA  (cytosol)
   Genes: NOEMGP_10645 or NOEMGP_14215 or NOEMGP_15040

5. myristoyl-CoA:acetylCoA C-myristoyltransferase, EC 2.3.1.9, 2.3.1.16
   Acetyl-CoA + Myristoyl-CoA <-> CoA + 3-Oxopalmitoyl-CoA  (cytosol)
   Genes: NOEMGP_10645 or NOEMGP_14215 or NOEMGP_15040

6. Decanoyl-CoA:acetyl-CoA C-acyltransferase, EC 2.3.1.9, 2.3.1.16
   Acetyl-CoA + Decanoyl-CoA <-> CoA + 3-Oxododecanoyl-CoA  (cytosol)
   Genes: NOEMGP_10645 or NOEMGP_14215 or NOEMGP_15040

7. Hexanoyl-CoA:acetyl-CoA C-acyltransferase, EC 2.3.1.9, 2.3.1.16
   Acetyl-CoA + Hexanoyl-CoA <-> CoA + 3-Oxooctanoyl-CoA  (cytosol)
   Genes: NOEMGP_10645 or NOEMGP_14215 or NOEMGP_15040

8. rxn03796, EC 2.3.1.9, 2.3.1.16
   CoA + Benzoyl acetyl-CoA <-> H+ + Acetyl-CoA + Benzoyl-CoA  (cytosol)
   Genes: NOEMGP_10645 or NOEMGP_14215 or NOEMGP_15040

9. Acyl-CoA:acetyl-CoA C-acyltransferase, EC 2.3.1.9, 2.3.1.16
   Acetyl-CoA + Acyl-CoA <-> CoA + 3-Oxoacyl-CoA  (cytosol)
   Genes: NOEMGP_10645 or NOEMGP_14215 or NOEMGP_15040

10. Lauroyl-CoA:acetyl-CoA C-acyltransferase, EC 2.3.1.9, 2.3.1.16
   Acetyl-CoA + Lauroyl-CoA <-> CoA + 3-Oxotetradecanoyl-CoA  (cytosol)
   Genes: NOEMGP_10645 or NOEMGP_14215 or NOEMGP_15040

11. rxn07681, EC 2.3.1.9, 2.3.1.16
   Acetyl-CoA + OPC6-CoA <-> CoA + 3-Oxo-OPC8-CoA  (cytosol)
   Genes: NOEMGP_10645 or NOEMGP_14215 or NOEMGP_15040

12. rxn07685, EC 2.3.1.9, 2.3.1.16
   Acetyl-CoA + OPC4-CoA <-> CoA + 3-Oxo-OPC6-CoA  (cytosol)
   Genes: NOEMGP_10645 or NOEMGP_14215 or NOEMGP_15040

13. rxn07689, EC 2.3.1.9, 2.3.1.16
   Acetyl-CoA + (+)-7-Isojasmonic acid CoA <-> CoA + 3-Oxo-OPC4-CoA  (cytosol)
   Genes: NOEMGP_10645 or NOEMGP_14215 or NOEMGP_15040

14. rxn07727, EC 2.3.1.9, 2.3.1.16
   Acetyl-CoA + (4Z,7Z,10Z,13Z,16Z,19Z)-Docosahexaenoyl-CoA <-> CoA + (6Z,9Z,12Z,15Z,18Z,21Z)-3-Oxotetracosahexa-6,9,12,15,18,21-enoyl-CoA  (cytosol)
   Genes: NOEMGP_10645 or NOEMGP_14215 or NOEMGP_15040

15. rxn07743, EC 2.3.1.9, 2.3.1.16
   Acetyl-CoA + (4Z,7Z,10Z,13Z,16Z)-Docosapentaenoyl-CoA <-> CoA + (6Z,9Z,12Z,15Z,18Z)-3-Oxotetracosapenta-6,9,12,15,18-enoyl-CoA  (cytosol)
   Genes: NOEMGP_10645 or NOEMGP_14215 or NOEMGP_15040

16. 7-methyl-3-oxo-6-octenoyl-CoA:acetyl-CoA C-acyltransferase, EC 2.3.1.9, 2.3.1.16
   CoA + 7-Methyl-3-oxo-6-octenoyl-CoA <-> Acetyl-CoA + 5-Methylhex-4-enoyl-CoA  (cytosol)
   Genes: NOEMGP_10645 or NOEMGP_14215 or NOEMGP_15040

17. 3-methylcrotonyl-CoA:acetyl-CoA C-acyltransferase, EC 2.3.1.9, 2.3.1.16
   CoA + 5-Methyl-3-oxo-4-hexenoyl-CoA <-> H+ + Acetyl-CoA + Dimethylacryloyl-CoA  (cytosol)
   Genes: NOEMGP_10645 or NOEMGP_14215 or NOEMGP_15040

18. acetyl-CoA C-acyltransferase, putative / 3-ketoacyl-CoA thiolase, putative, EC 2.3.1.9, 2.3.1.16
   CoA + 3alpha,7alpha-Dihydroxy-5beta-24-oxocholestanoyl-CoA -> Propionyl-CoA + Chenodeoxyglycocholoyl-CoA  (cytosol)
   Genes: NOEMGP_10645 or NOEMGP_14215 or NOEMGP_15040

19. 3-ketoacyl-CoA thiolase, EC 2.3.1.9, 2.3.1.16
   CoA + 3-Oxostearoyl-CoA -> H+ + Acetyl-CoA + Palmitoyl-CoA  (cytosol)
   Genes: NOEMGP_10645 or NOEMGP_14215 or NOEMGP_15040